One carbon pool by folate in Eubacterium sp. CAG:202
Subsystem of 1262884.0 (lanl/friendlyNets), a genome-scale metabolic model of Eubacterium sp. CAG:202. It holds 9 reactions and 6 genes.
The model file names no subsystems; reactions are grouped by the subsystem or pathway that their identifiers have in BiGG, VMH, KEGG or MetaCyc, so a group may be only a fragment of its pathway.

reaction | equation | compartment | EC | gene rule | PMID
5-methyltetrahydrofolate:NADP+ oxidoreductase | NADP + 5-Methyltetrahydrofolate <=> NADPH + 5-10-Methylenetetrahydrofolate + H+ | cytosol | 1.5.1.20 | CDC03013.1 | -
5,10-methylenetetrahydrofolate:NADP+ oxidoreductase | NADP + 5-10-Methylenetetrahydrofolate <=> 5-10-Methenyltetrahydrofolate + NADPH | cytosol | 1.5.1.5 | CDC01685.1 | -
5,10-Methenyltetrahydrofolate 5-hydrolase(decyclizing) | H2O + 5-10-Methenyltetrahydrofolate <=> H+ + 10-Formyltetrahydrofolate | cytosol | 3.5.4.9 | CDC01685.1 | -
rxn03005 | N-Formyl-GAR + 2 H+ + Tetrahydrofolate <=> GAR + H2O + 5-10-Methenyltetrahydrofolate | cytosol | 2.1.2.2 | CDC02945.1 | -
S-Aminomethyldihydrolipoylprotein:(6S)-tetrahydrofolate aminomethyltransferase (ammonia-forming) | H2O + 5-10-Methenyltetrahydrofolate <=> H+ + 5-Formyltetrahydrofolate | cytosol | 2.1.2.10 | CDC03297.1 | -
5-Formyltetrahydrofolate cyclo-ligase (ADP-forming) | 5-Formyltetrahydrofolate + ATP => ADP + Phosphate + 5-10-Methenyltetrahydrofolate | cytosol | 6.3.3.2 | CDC03316.1 | -
Dihydrofolate:NADP+ oxidoreductase | Folate + NADPH + H+ => NADP + Dihydrofolate | cytosol | 1.5.1.3 | - | -
5,6,7,8-Tetrahydrofolate:NADP+ oxidoreductase | NADPH + H+ + Dihydrofolate => NADP + Tetrahydrofolate | cytosol | 1.5.1.3 | - | -
Formate:tetrahydrofolate ligase (ADP-forming) | ATP + Formate + Tetrahydrofolate => ADP + Phosphate + 10-Formyltetrahydrofolate | cytosol | 6.3.4.3 | CDC02414.1 | -

Genes: CDC03013.1, CDC01685.1, CDC03316.1, CDC02414.1, CDC02945.1, CDC03297.1